A KEGG organism pathway
Organism: Candidatus Contubernalis alkaliaceticus (Prokaryotes > Bacteria > other Bacillota > Contubernalis) (part 4 of 5)
Derived from the reference map by orthology, which does not show that the pathway is active here.

Reaction sequence 64 (genes listed for only part of it)
(1) GMP <=> Guanosine. GMP + H2O <=> Guanosine + Orthophosphate (R01227, EC 3.1.3.5). Catalysed by 5'/3'-nucleotidase: surE; 5'-nucleotidase / UDP-sugar diphosphatase: HUE98_01520, HUE98_09315.
(2) Guanosine <=> Guanine. Guanosine + Orthophosphate <=> Guanine + alpha-D-Ribose 1-phosphate (R02147, EC 2.4.2.1). Catalysed by purine-nucleoside/S-methyl-5'-thioadenosine phosphorylase / adenosine deaminase: pgeF.
(3) Guanine <=> Xanthine. Reaction R01676. No gene is listed for this step.
(4) Xanthine <=> Urate. Reaction R02103 or R02107. No gene is listed for this step.

Reaction sequence 65 (genes listed for only part of it)
(1) D-Glucose 1-phosphate <=> CDP-glucose. CTP + D-Glucose 1-phosphate <=> Diphosphate + CDP-glucose (R00956, EC 2.7.7.33). Catalysed by glucose-1-phosphate cytidylyltransferase: rfbF (HUE98_17045).
(2) CDP-glucose <=> CDP-4-dehydro-6-deoxy-D-glucose. CDP-glucose <=> CDP-4-dehydro-6-deoxy-D-glucose + H2O (R02426, EC 4.2.1.45). Catalysed by CDP-glucose 4,6-dehydratase: rfbG (HUE98_17040).
(3) CDP-4-dehydro-6-deoxy-D-glucose <=> CDP-4-dehydro-3,6-dideoxy-D-glucose. Reaction R03391 or R03392. No gene is listed for this step.
(4) CDP-4-dehydro-3,6-dideoxy-D-glucose <=> CDP-abequose. Reaction R08711. No gene is listed for this step.

Further reactions
* 2-Hydroxymuconate <=> gamma-Oxalocrotonate (R03966, EC 5.3.2.6). Catalysed by 4-oxalocrotonate tautomerase: HUE98_04510.
* 2-Hydroxy-5-methyl-cis,cis-muconate <=> 2-Oxo-5-methyl-cis-muconate (R05389, EC 5.3.2.6). Catalysed by 4-oxalocrotonate tautomerase: HUE98_04510.
* Pyruvate <=> Phosphoenolpyruvate. ATP + Pyruvate + Orthophosphate <=> AMP + Phosphoenolpyruvate + Diphosphate (R00206, EC 2.7.9.1). Catalysed by pyruvate, orthophosphate dikinase: HUE98_13340.
* D-Erythrose 4-phosphate + Glycerone phosphate <=> Sedoheptulose 1,7-bisphosphate. Sedoheptulose 1,7-bisphosphate <=> Glycerone phosphate + D-Erythrose 4-phosphate (R01829, EC 4.1.2.13). Catalysed by fructose-bisphosphate aldolase, class II: HUE98_17335; fructose-bisphosphate aldolase, class I: HUE98_04195.
* 5'-Methylthioadenosine <=> S-Methyl-5-thio-D-ribose 1-phosphate. 5'-Methylthioadenosine + Orthophosphate <=> Adenine + S-Methyl-5-thio-D-ribose 1-phosphate (R01402, EC 2.4.2.28). Catalysed by purine-nucleoside/S-methyl-5'-thioadenosine phosphorylase / adenosine deaminase: pgeF.
* S-Methyl-5-thio-D-ribose 1-phosphate <=> S-Methyl-5-thio-D-ribulose 1-phosphate (R04420, EC 5.3.1.23). Catalysed by methylthioribose-1-phosphate isomerase: mtnA (HUE98_10200).
* D-Glycerate <=> 2-Phospho-D-glycerate. D-Glycerate + ATP <=> 2-Phospho-D-glycerate + ADP (R08572, EC 2.7.1.165). Catalysed by glycerate 2-kinase: HUE98_09055.
* alpha-D-Glucose 6-phosphate <=> beta-D-Glucose 6-phosphate (R02739, EC 5.3.1.9). Catalysed by glucose-6-phosphate isomerase: HUE98_02230.
* Glycine <=> Ammonia. Glycine + Tetrahydrofolate + NAD+ <=> 5,10-Methylenetetrahydrofolate + Ammonia + CO2 + NADH + H+ (R01221, EC 1.4.1.27). Catalysed by dihydrolipoyl dehydrogenase: lpdA; glycine cleavage system H protein: HUE98_05445, HUE98_05480.
* Uridine <=> alpha-D-Ribose 1-phosphate. Uridine + Orthophosphate <=> Uracil + alpha-D-Ribose 1-phosphate (R01876, EC 2.4.2.2). Catalysed by pyrimidine-nucleoside phosphorylase: HUE98_10710.
* D-Ribulose 1-phosphate <=> Glycerone phosphate. D-Ribulose 1-phosphate <=> Glycerone phosphate + Glycolaldehyde (R12696, EC 4.1.2.17). Catalysed by L-fuculose-phosphate aldolase: HUE98_10195.
* 4-Hydroxybenzoate + all-trans-Polyprenyl diphosphate <=> 4-Hydroxy-3-polyprenylbenzoate. all-trans-Polyprenyl diphosphate + 4-Hydroxybenzoate <=> 4-Hydroxy-3-polyprenylbenzoate + Diphosphate (R05000, EC 2.5.1.39). Catalysed by 4-hydroxybenzoate polyprenyltransferase: HUE98_12255.
* 4-Hydroxy-3-polyprenylbenzoate <=> 2-Polyprenylphenol. 2-Polyprenylphenol + CO2 <=> 4-Hydroxy-3-polyprenylbenzoate (R04985, EC 4.1.1.98). Catalysed by 4-hydroxy-3-polyprenylbenzoate decarboxylase: HUE98_12260.
* N-Succinyl-2-L-amino-6-oxoheptanedioate <=> N-Succinyl-LL-2,6-diaminoheptanedioate. N-Succinyl-LL-2,6-diaminoheptanedioate + 2-Oxoglutarate <=> N-Succinyl-2-L-amino-6-oxoheptanedioate + L-Glutamate (R04475, EC 2.6.1.17). Catalysed by acetylornithine/N-succinyldiaminopimelate aminotransferase: HUE98_04930.
* Phenylacetic acid <=> Phenylacetyl-CoA. ATP + Phenylacetic acid + CoA <=> AMP + Diphosphate + Phenylacetyl-CoA (R02539, EC 6.2.1.30). Catalysed by phenylacetate-CoA ligase: HUE98_04650, HUE98_15845.
* L-Leucine <=> 4-Methyl-2-oxopentanoate. L-Leucine + 2-Oxoglutarate <=> 4-Methyl-2-oxopentanoate + L-Glutamate (R01090, EC 2.6.1.42). Catalysed by branched-chain amino acid aminotransferase: ilvE.
* Oxaloacetate <=> L-Aspartate. L-Aspartate + 2-Oxoglutarate <=> Oxaloacetate + L-Glutamate (R00355, EC 2.6.1.1). Catalysed by aspartate aminotransferase: HUE98_13225.
* CO2 <=> Formylmethanofuran. Formylmethanofuran + 2 Oxidized ferredoxin + H2O <=> Methanofuran + 2 Reduced ferredoxin + CO2 + 2 H+ (R03015, EC 1.2.7.12). Catalysed by formylmethanofuran dehydrogenase subunit E: HUE98_13410.
* Anthraniloyl-CoA <=> 2-Methylquinolin-4-ol. Anthraniloyl-CoA + 2 Malonyl-CoA <=> 2-Methylquinolin-4-ol + 3 CO2 + 3 CoA (R12049, EC 2.3.1.-). Catalysed by acyl carrier protein: acpP (HUE98_11990).
* Indoleglycerol phosphate <=> Indole. Indoleglycerol phosphate <=> Indole + D-Glyceraldehyde 3-phosphate (R02340, EC 4.2.1.20). Catalysed by tryptophan synthase alpha chain: HUE98_11130; tryptophan synthase beta chain: trpB; tryptophan synthase beta chain: HUE98_05025.
* Nitrogen <=> Ammonia. 16 ATP + Nitrogen + 8 Reduced ferredoxin + 8 H+ + 16 H2O <=> 16 Orthophosphate + 16 ADP + 8 Oxidized ferredoxin + 2 Ammonia + Hydrogen (R05185, EC 1.18.6.1). Catalysed by nitrogenase molybdenum-iron protein alpha chain: nifD (HUE98_11490); nitrogenase iron protein NifH: nifH (HUE98_11505), HUE98_13855; nitrogenase molybdenum-iron protein beta chain: nifK (HUE98_11485).
* Hydroxylamine <=> Nitrite. Hydroxylamine + H2O + 4 Ferricytochrome c <=> Nitrite + 4 Ferrocytochrome c + 5 H+ (R10164, EC 1.7.2.6). Catalysed by hydroxylamine dehydrogenase: HUE98_14995.
* Acetate <=> Acetyl phosphate. ATP + Acetate <=> ADP + Acetyl phosphate (R00315, EC 2.7.2.1). Catalysed by acetate kinase: HUE98_12925.
* Acetate <=> Acetyl-CoA. ATP + Acetate + CoA <=> AMP + Diphosphate + Acetyl-CoA (R00235, EC 6.2.1.1). Catalysed by acetyl-CoA synthetase: acs (HUE98_05145), acs (HUE98_05150).
* Acetyl-CoA <=> 5-Methyl-5,6,7,8-tetrahydromethanopterin. Acetyl-CoA + 5,6,7,8-Tetrahydromethanopterin <=> CoA + 5-Methyl-5,6,7,8-tetrahydromethanopterin + CO (R09096). Catalysed by acetyl-CoA decarbonylase/synthase, CODH/ACS complex subunit delta: HUE98_15610; acetyl-CoA decarbonylase/synthase, CODH/ACS complex subunit gamma: HUE98_15615.
* 2-Oxo-3-hydroxy-4-phosphobutanoate <=> O-Phospho-4-hydroxy-L-threonine. O-Phospho-4-hydroxy-L-threonine + 2-Oxoglutarate <=> 2-Oxo-3-hydroxy-4-phosphobutanoate + L-Glutamate (R05085, EC 2.6.1.52). Catalysed by phosphoserine aminotransferase: serC.
* Cadaverine <=> 5-Aminopentanal. Cadaverine + 2-Oxoglutarate <=> 5-Aminopentanal + L-Glutamate (R12214, EC 2.6.1.82). Catalysed by putrescine aminotransferase: HUE98_07270.
* Thiamin monophosphate <=> Thiamine. Thiamin monophosphate + H2O <=> Thiamine + Orthophosphate (R02135, EC 3.1.3.100). Catalysed by ribosome biogenesis GTPase / thiamine phosphate phosphatase: rsgA (HUE98_09320), rsgA (HUE98_12150).
* Uracil <=> 5,6-Dihydrouracil. 5,6-Dihydrouracil + NAD+ <=> Uracil + NADH + H+ (R00977, EC 1.3.1.1). Catalysed by dihydropyrimidine dehydrogenase (NAD+) subunit PreA: preA (HUE98_09060).
* Thymine <=> (R)-5,6-Dihydrothymine. (R)-5,6-Dihydrothymine + NAD+ <=> Thymine + NADH + H+ (R11026, EC 1.3.1.1). Catalysed by dihydropyrimidine dehydrogenase (NAD+) subunit PreA: preA.
* 1-alpha-D-[(1->4)-alpha-D-Glucosyl](n-1)-alpha-D-glucopyranoside <=> alpha,alpha-Trehalose. 1-alpha-D-[(1->4)-alpha-D-Glucosyl](n-1)-alpha-D-glucopyranoside + H2O <=> alpha,alpha-Trehalose + Maltodextrin (R11256, EC 3.2.1.141). Catalysed by maltooligosyltrehalose trehalohydrolase: treZ (HUE98_02240), HUE98_02250.
* L-Threonine <=> 2-Oxobutanoate. L-Threonine <=> 2-Oxobutanoate + Ammonia (R00996, EC 4.3.1.19). Catalysed by threonine dehydratase: HUE98_00515.
* 7,8-Dihydroneopterin 3'-triphosphate <=> 6-Pyruvoyltetrahydropterin. 7,8-Dihydroneopterin 3'-triphosphate <=> 6-Pyruvoyltetrahydropterin + Triphosphate (R04286, EC 4.2.3.12). Catalysed by 6-pyruvoyltetrahydropterin/6-carboxytetrahydropterin synthase: queD.
* (5-Formylfuran-3-yl)methyl phosphate <=> [5-(Aminomethyl)furan-3-yl]methyl phosphate. (5-Formylfuran-3-yl)methyl phosphate + L-Alanine <=> [5-(Aminomethyl)furan-3-yl]methyl phosphate + Pyruvate (R11038, EC 2.6.1.108). Catalysed by (5-formylfuran-3-yl)methyl phosphate transaminase: HUE98_09150.
* Ammonia <=> L-Glutamine. ATP + L-Glutamate + Ammonia <=> ADP + Orthophosphate + L-Glutamine (R00253, EC 6.3.1.2). Catalysed by glutamine synthetase: glnA (HUE98_07215), glnA (HUE98_07250), glnA (HUE98_17390).
* D-Glyceraldehyde <=> D-Glycerate. D-Glyceraldehyde + H2O + Oxidized ferredoxin <=> D-Glycerate + H+ + Reduced ferredoxin (R08571, EC 1.2.7.5). Catalysed by aldehyde:ferredoxin oxidoreductase: HUE98_02265, HUE98_03020, HUE98_05275.
* O-Phospho-L-homoserine <=> L-Threonine. O-Phospho-L-homoserine + H2O <=> L-Threonine + Orthophosphate (R01466, EC 4.2.3.1). Catalysed by threonine synthase: HUE98_09710.
* GTP <=> (8S)-3',8-Cyclo-7,8-dihydroguanosine 5'-triphosphate. GTP + S-Adenosyl-L-methionine + Reduced acceptor <=> (8S)-3',8-Cyclo-7,8-dihydroguanosine 5'-triphosphate + 5'-Deoxyadenosine + L-Methionine + Acceptor (R09394, EC 4.1.99.22). Catalysed by GTP 3',8-cyclase: moaA (HUE98_15535).
* (8S)-3',8-Cyclo-7,8-dihydroguanosine 5'-triphosphate <=> Precursor Z. (8S)-3',8-Cyclo-7,8-dihydroguanosine 5'-triphosphate + H2O <=> Precursor Z + Diphosphate (R11372, EC 4.6.1.17). Catalysed by cyclic pyranopterin monophosphate synthase: moaC (HUE98_01715).
* Adenylated molybdopterin <=> Molybdoenzyme molybdenum cofactor. Adenylated molybdopterin + Molybdate <=> Molybdoenzyme molybdenum cofactor + AMP + H2O (R09735, EC 2.10.1.1). Catalysed by molybdopterin molybdotransferase: HUE98_05000, HUE98_05005, HUE98_15525.
* L-Serine <=> Pyruvate. L-Serine <=> Pyruvate + Ammonia (R00220, EC 4.3.1.19). Catalysed by threonine dehydratase: HUE98_00515.
* UDP-N-acetyl-alpha-D-glucosamine <=> UDP-N-acetyl-2-amino-2-deoxy-D-glucuronate. UDP-N-acetyl-alpha-D-glucosamine + 2 NAD+ + H2O <=> UDP-N-acetyl-2-amino-2-deoxy-D-glucuronate + 2 NADH + 2 H+ (R00421, EC 1.1.1.136). Catalysed by UDP-N-acetyl-D-glucosamine dehydrogenase: HUE98_09490.
* Dihydrolipoylprotein <=> Lipoylprotein. Dihydrolipoylprotein + NAD+ <=> Lipoylprotein + NADH + H+ (R03815, EC 1.8.1.4). Catalysed by dihydrolipoyl dehydrogenase: lpdA.
* 1-Acyl-sn-glycerol 3-phosphate <=> Phosphatidate. Phosphatidate + CoA <=> 1-Acyl-sn-glycerol 3-phosphate + Acyl-CoA (R02241, EC 2.3.1.51). Catalysed by 1-acyl-sn-glycerol-3-phosphate acyltransferase: HUE98_10465.
* (S)-1-Pyrroline-5-carboxylate <=> L-Proline. L-Proline + NAD+ <=> (S)-1-Pyrroline-5-carboxylate + NADH + H+ (R01248, EC 1.5.1.2). Catalysed by pyrroline-5-carboxylate reductase: proC.
* 4-Aminobutanoate <=> Succinate semialdehyde. 4-Aminobutanoate + 2-Oxoglutarate <=> Succinate semialdehyde + L-Glutamate (R01648, EC 2.6.1.19). Catalysed by 4-aminobutyrate aminotransferase: HUE98_12240.
* Methanol <=> 2-(Methylthio)ethanesulfonate. Methanol + Coenzyme M <=> 2-(Methylthio)ethanesulfonate + H2O (R09098, EC 2.1.1.246). Catalysed by [methyl-Co(III) methanol/glycine betaine-specific corrinoid protein]:coenzyme M methyltransferase: HUE98_05430.
* alpha-D-Glucose 6-phosphate <=> D-Glucose 1-phosphate. D-Glucose 1-phosphate <=> alpha-D-Glucose 6-phosphate (R00959, EC 5.4.2.2). Catalysed by phosphoglucomutase: HUE98_17015.
* Phosphatidate <=> CDP-diacylglycerol. CTP + Phosphatidate <=> Diphosphate + CDP-diacylglycerol (R01799, EC 2.7.7.41). Catalysed by phosphatidate cytidylyltransferase: HUE98_06805.
* L-Arogenate <=> L-Phenylalanine. L-Arogenate <=> L-Phenylalanine + H2O + CO2 (R00691, EC 4.2.1.51). Catalysed by prephenate dehydratase: pheA.
* CO <=> Acetyl-CoA. Acetyl-CoA + Tetrahydrosarcinapterin <=> CoA + 5-Methyl-H4SPT + CO (R10219). Catalysed by acetyl-CoA decarbonylase/synthase, CODH/ACS complex subunit delta: HUE98_15610; acetyl-CoA decarbonylase/synthase, CODH/ACS complex subunit gamma: HUE98_15615.
* Nitrite <=> Ammonia. Ammonia + 2 H2O + 6 Ferricytochrome c <=> Nitrite + 6 Ferrocytochrome c + 6 H+ (R05712, EC 1.7.2.2). Catalysed by nitrite reductase (cytochrome c-552): HUE98_12565; cytochrome c nitrite reductase small subunit: HUE98_13195.
* GDP-4-dehydro-6-deoxy-D-mannose <=> GDP-L-fucose. GDP-L-fucose + NADP+ <=> GDP-4-dehydro-6-deoxy-D-mannose + NADPH + H+ (R05692, EC 1.1.1.271). Catalysed by GDP-L-fucose synthase: HUE98_17020.
* UDP-N-acetyl-alpha-D-glucosamine <=> UDP-N-acetyl-D-mannosamine (R00420, EC 5.1.3.14). Catalysed by UDP-N-acetylglucosamine 2-epimerase (non-hydrolysing): wecB (HUE98_03030).
* Ubiquinone + NADH + H+ => Ubiquinol + NAD+. Ubiquinone + NADH + H+ + 4 H+ <=> Ubiquinol + NAD+ + 4 H+ (R11945, EC 7.1.1.2). Catalysed by NADH-quinone oxidoreductase subunit E: nuoE (HUE98_04875), HUE98_10160; NADH-quinone oxidoreductase subunit F: HUE98_04285, nuoF (HUE98_04885), HUE98_06665, HUE98_10155, HUE98_14095; bidirectional [NiFe] hydrogenase diaphorase subunit: HUE98_06670.
* D-Ribose 5-phosphate <=> 5-Phospho-alpha-D-ribose 1-diphosphate. ATP + D-Ribose 5-phosphate <=> AMP + 5-Phospho-alpha-D-ribose 1-diphosphate (R01049, EC 2.7.6.1). Catalysed by ribose-phosphate pyrophosphokinase: HUE98_00530.
* D-Ribose 5-phosphate + D-Glyceraldehyde 3-phosphate + L-Glutamine <=> Pyridoxal phosphate. D-Ribose 5-phosphate + D-Glyceraldehyde 3-phosphate + L-Glutamine <=> Pyridoxal phosphate + L-Glutamate + 3 H2O + Orthophosphate (R10089, EC 4.3.3.6). Catalysed by pyridoxal 5'-phosphate synthase pdxS subunit: pdxS (HUE98_00100); pyridoxal 5'-phosphate synthase pdxT subunit: pdxT (HUE98_00105).
* 2-Oxoadipate <=> Glutaryl-CoA. 2-Oxoadipate + CoA + NAD+ <=> Glutaryl-CoA + CO2 + NADH + H+ (R01933, EC 1.2.1.-). Catalysed by dihydrolipoyl dehydrogenase: lpdA.
* Malonyl-[acyl-carrier protein] + Hexadecanoyl-[acp] <=> 3-Oxostearoyl-[acp]. Hexadecanoyl-[acp] + Malonyl-[acyl-carrier protein] <=> 3-Oxostearoyl-[acp] + Acyl-carrier protein + CO2 (R07762, EC 2.3.1.179). Catalysed by 3-oxoacyl-[acyl-carrier-protein] synthase II: fabF.
* 3-Oxostearoyl-[acp] <=> (3R)-3-Hydroxyoctadecanoyl-[acyl-carrier protein]. 3-Oxostearoyl-[acp] + NADPH + H+ <=> (3R)-3-Hydroxyoctadecanoyl-[acyl-carrier protein] + NADP+ (R07763, EC 1.1.1.100). Catalysed by 3-oxoacyl-[acyl-carrier protein] reductase: fabG.
* (3R)-3-Hydroxyoctadecanoyl-[acyl-carrier protein] <=> (2E)-Octadecenoyl-[acp]. (3R)-3-Hydroxyoctadecanoyl-[acyl-carrier protein] <=> (2E)-Octadecenoyl-[acp] + H2O (R07764, EC 2.3.1.-, 4.2.1.-). Catalysed by 3-hydroxyacyl-[acyl-carrier-protein] dehydratase: fabZ.
* (2E)-Octadecenoyl-[acp] <=> Octadecanoyl-[acyl-carrier protein]. (2E)-Octadecenoyl-[acp] + NADH + H+ <=> Octadecanoyl-[acyl-carrier protein] + NAD+ (R07765, EC 1.3.1.9). Catalysed by enoyl-[acyl-carrier protein] reductase II: fabK.
* CoA <=> Acyl-carrier protein. CoA + Apo-[acyl-carrier protein] <=> Adenosine 3',5'-bisphosphate + Acyl-carrier protein (R01625, EC 2.7.8.7). Catalysed by holo-[acyl-carrier protein] synthase: acpS (HUE98_04550).
* Pantetheine 4'-phosphate <=> Dephospho-CoA. Dephospho-CoA + H2O <=> Pantetheine 4'-phosphate + AMP (R03036, EC 3.6.1.9). Catalysed by nucleoside triphosphate diphosphatase: mazG (HUE98_00575).
* 3-Oxopropanoate <=> beta-Alanine. beta-Alanine + 2-Oxoglutarate <=> 3-Oxopropanoate + L-Glutamate (R00908, EC 2.6.1.19). Catalysed by 4-aminobutyrate aminotransferase: HUE98_12240.
* L-Glutamate <=> L-Glutamine. L-Glutamine + H2O <=> L-Glutamate + Ammonia (R00256, EC 6.3.5.5). Catalysed by carbamoyl-phosphate synthase large subunit: carB, HUE98_16945; carbamoyl-phosphate synthase small subunit: carA.
* 2-Oxoglutaramate <=> 2-Oxoglutarate. 2-Oxoglutaramate + H2O <=> 2-Oxoglutarate + Ammonia (R00269, EC 3.5.1.3). Catalysed by omega-amidase: HUE98_15560.
* L-Glutamate <=> D-Glutamate (R00260, EC 5.1.1.3). Catalysed by glutamate racemase: HUE98_01560.
* (4R)-4-Hydroxy-2-oxoglutarate <=> L-erythro-4-Hydroxyglutamate. L-erythro-4-Hydroxyglutamate + 2-Oxoglutarate <=> (4R)-4-Hydroxy-2-oxoglutarate + L-Glutamate (R05052, EC 2.6.1.1). Catalysed by aspartate aminotransferase: HUE98_13225.
* L-Threonine <=> L-2-Amino-3-oxobutanoic acid. L-Threonine + NAD+ <=> L-2-Amino-3-oxobutanoic acid + NADH + H+ (R01465, EC 1.1.1.103). Catalysed by threonine 3-dehydrogenase: tdh (HUE98_15080).
* Ammonia <=> Hydroxylamine. Ammonia + NAD+ + H2O <=> Hydroxylamine + NADH + H+ (R00143, EC 1.7.99.1). Catalysed by hydroxylamine reductase: hcp (HUE98_12575).
* L-Aspartate <=> D-Aspartate (R00491, EC 5.1.1.13). Catalysed by aspartate racemase: HUE98_09070.
* Acetate <=> Acetyl adenylate. ATP + Acetate <=> Diphosphate + Acetyl adenylate (R00316, EC 6.2.1.1). Catalysed by acetyl-CoA synthetase: acs.
* Acetyl adenylate <=> Acetyl-CoA. Acetyl adenylate + CoA <=> AMP + Acetyl-CoA (R00236, EC 6.2.1.1). Catalysed by acetyl-CoA synthetase: acs.
* (S)-Lactate <=> (R)-Lactate (R01450, EC 5.1.2.1). Catalysed by lactate racemase: larA (HUE98_15195).
* Acetyl phosphate <=> Acetate. Acetyl phosphate + H2O <=> Acetate + Orthophosphate (R00317, EC 3.6.1.7). Catalysed by acylphosphatase: HUE98_05620.
* Pyruvate <=> (R)-Lactate. (R)-Lactate + NAD+ <=> Pyruvate + NADH + H+ (R00704, EC 1.1.1.28). Catalysed by D-lactate dehydrogenase: HUE98_15185.
* L-Cysteate <=> 3-Sulfopyruvate. L-Cysteate + 2-Oxoglutarate <=> 3-Sulfopyruvate + L-Glutamate (R02433, EC 2.6.1.1). Catalysed by aspartate aminotransferase: HUE98_13225.
* D-Alanine <=> D-Alanyl-D-alanine. ATP + 2 D-Alanine <=> ADP + Orthophosphate + D-Alanyl-D-alanine (R01150, EC 6.3.2.4). Catalysed by D-alanine-D-alanine ligase: HUE98_00095, HUE98_16380.
* 3-Sulfinylpyruvate <=> 3-Sulfino-L-alanine. 3-Sulfino-L-alanine + 2-Oxoglutarate <=> 3-Sulfinylpyruvate + L-Glutamate (R02619, EC 2.6.1.1). Catalysed by aspartate aminotransferase: HUE98_13225.
* L-Cysteine + [Enzyme]-cysteine <=> [Enzyme]-S-sulfanylcysteine. [Enzyme]-cysteine + L-Cysteine <=> [Enzyme]-S-sulfanylcysteine + L-Alanine (R07460, EC 2.8.1.7). Catalysed by cysteine desulfurase: nifS (HUE98_04560), nifS (HUE98_17260).
* Mercaptopyruvate <=> L-Cysteine. L-Cysteine + 2-Oxoglutarate <=> Mercaptopyruvate + Glutamate (R00896, EC 2.6.1.1). Catalysed by aspartate aminotransferase: HUE98_13225.
* Phosphoenolpyruvate <=> Pyruvate. Nucleoside triphosphate + Pyruvate <=> NDP + Phosphoenolpyruvate (R02320, EC 2.7.1.40). Catalysed by pyruvate kinase: pyk.
* Oxaloacetate <=> L-Aspartate. L-Aspartate + H2O + Oxygen <=> Oxaloacetate + Ammonia + Hydrogen peroxide (R00357, EC 1.4.3.16). Catalysed by L-aspartate oxidase: nadB.
* Oxaloacetate <=> Pyruvate. Oxaloacetate + 2 Sodium cation <=> Pyruvate + CO2 + 2 Sodium cation (R12212, EC 7.2.4.2). Catalysed by oxaloacetate decarboxylase (Na+ extruding) subunit alpha: HUE98_00040; carboxybiotin decarboxylase: HUE98_07065.
* N,N-Dimethylglycine <=> Betaine. Betaine + Co(I) corrinoid protein <=> N,N-Dimethylglycine + Methyl-Co(III) corrinoid protein (R12787, EC 2.1.1.376). Catalysed by glycine betaine---corrinoid protein Co-methyltransferase: HUE98_00750, HUE98_00760, HUE98_08960.
* L-Threonine O-3-phosphate <=> D-1-Aminopropan-2-ol O-phosphate. L-Threonine O-3-phosphate <=> D-1-Aminopropan-2-ol O-phosphate + CO2 (R06530, EC 4.1.1.81). Catalysed by threonine-phosphate decarboxylase: HUE98_10495.
* 2-Oxoglutarate <=> Succinyl-CoA. 2-Oxoglutarate + CoA + NAD+ <=> Succinyl-CoA + CO2 + NADH + H+ (R08549, EC 1.2.1.105). Catalysed by dihydrolipoyl dehydrogenase: lpdA.
* 5'-Methylthioadenosine <=> 5'-S-Methyl-5'-thioinosine. 5'-Methylthioadenosine + H2O <=> 5'-S-Methyl-5'-thioinosine + Ammonia (R09660, EC 3.5.4.31). Catalysed by 5-methylthioadenosine/S-adenosylhomocysteine deaminase: HUE98_03335, HUE98_10190.
* 5'-S-Methyl-5'-thioinosine <=> S-Methyl-5-thio-D-ribose 1-phosphate. 5'-S-Methyl-5'-thioinosine + Orthophosphate <=> Hypoxanthine + S-Methyl-5-thio-D-ribose 1-phosphate (R09668, EC 2.4.2.44). Catalysed by 5'-methylthioinosine phosphorylase: mtnP (HUE98_10205).
* L-Phenylalanine <=> 2-Phenylacetamide. L-Phenylalanine + Oxygen <=> 2-Phenylacetamide + CO2 (R00698, EC 1.11.1.21). Catalysed by catalase-peroxidase: katG (HUE98_08935).
* 4-Coumaryl alcohol <=> p-Hydroxyphenyl lignin (R04007, EC 1.11.1.21). Catalysed by catalase-peroxidase: katG.
* Coniferyl alcohol <=> Guaiacyl lignin (R02596, EC 1.11.1.21). Catalysed by catalase-peroxidase: katG.
* Sinapyl alcohol <=> Syringyl lignin (R03919, EC 1.11.1.21). Catalysed by catalase-peroxidase: katG.
* GTP <=> GMP. GTP + H2O <=> GMP + Diphosphate (R00426, EC 3.6.1.9). Catalysed by nucleoside triphosphate diphosphatase: mazG.
* GTP <=> Guanosine 3'-diphosphate 5'-triphosphate. ATP + GTP <=> AMP + Guanosine 3'-diphosphate 5'-triphosphate (R00429, EC 2.7.6.5). Catalysed by GTP diphosphokinase / guanosine-3',5'-bis(diphosphate) 3'-diphosphatase: HUE98_12760.
* Guanosine 3'-diphosphate 5'-triphosphate <=> Guanosine 3',5'-bis(diphosphate). Guanosine 3'-diphosphate 5'-triphosphate + H2O <=> Guanosine 3',5'-bis(diphosphate) + Orthophosphate (R03409, EC 3.6.1.11, 3.6.1.40). Catalysed by exopolyphosphatase / guanosine-5'-triphosphate,3'-diphosphate pyrophosphatase: HUE98_00610.
* Guanosine 3',5'-bis(diphosphate) <=> GDP. Guanosine 3',5'-bis(diphosphate) + H2O <=> GDP + Diphosphate (R00336, EC 3.1.7.2). Catalysed by GTP diphosphokinase / guanosine-3',5'-bis(diphosphate) 3'-diphosphatase: HUE98_12760.
* GDP <=> GTP. GTP + Pyruvate <=> GDP + Phosphoenolpyruvate (R00430, EC 2.7.1.40). Catalysed by pyruvate kinase: pyk.
* Guanine <=> GMP. GMP + Diphosphate <=> Guanine + 5-Phospho-alpha-D-ribose 1-diphosphate (R01229, EC 2.4.2.8). Catalysed by hypoxanthine phosphoribosyltransferase: hpt (HUE98_00640), hpt (HUE98_11655).
* Xanthine <=> Xanthosine 5'-phosphate. Xanthosine 5'-phosphate + Diphosphate <=> Xanthine + 5-Phospho-alpha-D-ribose 1-diphosphate (R02142, EC 2.4.2.8). Catalysed by hypoxanthine phosphoribosyltransferase: hpt.
* Xanthosine 5'-phosphate <=> Xanthosine. Xanthosine 5'-phosphate + H2O <=> Xanthosine + Orthophosphate (R02719, EC 3.1.3.5). Catalysed by 5'/3'-nucleotidase: surE; 5'-nucleotidase / UDP-sugar diphosphatase: HUE98_01520, HUE98_09315.
* dGTP <=> dGMP. dGTP + H2O <=> dGMP + Diphosphate (R01855, EC 3.6.1.-). Catalysed by XTP/dITP diphosphohydrolase: HUE98_01575.
* dGTP <=> Deoxyguanosine. dGTP + H2O <=> Deoxyguanosine + Triphosphate (R01856, EC 3.1.5.1). Catalysed by dGTPase: HUE98_10115, HUE98_13325.
* Deoxyguanosine <=> dGMP. dGMP + H2O <=> Deoxyguanosine + Orthophosphate (R01968, EC 3.1.3.5, 3.1.3.89). Catalysed by 5'/3'-nucleotidase: surE; 5'-nucleotidase: HUE98_05895; 5'-nucleotidase / UDP-sugar diphosphatase: HUE98_01520, HUE98_09315.
* GTP <=> dGTP. GTP + Formate <=> dGTP + CO2 + H2O (R11633, EC 1.1.98.6). Catalysed by ribonucleoside-triphosphate reductase (formate): nrdD (HUE98_12610).
* Tetrahydrofolate <=> 10-Formyltetrahydrofolate. L-Methionyl-tRNA + 10-Formyltetrahydrofolate <=> Tetrahydrofolate + N-Formylmethionyl-tRNA (R03940, EC 2.1.2.9). Catalysed by methionyl-tRNA formyltransferase: fmt (HUE98_06990), HUE98_12175.
* Tetrahydrofolate <=> 5,10-Methenyltetrahydrofolate. 5'-Phosphoribosylglycinamide + 5,10-Methenyltetrahydrofolate + H2O <=> 5'-Phosphoribosyl-N-formylglycinamide + Tetrahydrofolate (R04326, EC 2.1.2.2). Catalysed by phosphoribosylglycinamide formyltransferase 1: HUE98_05055.
* L-Methionine <=> Methanethiol. O-Acetyl-L-homoserine + Methanethiol <=> L-Methionine + Acetate (R00651, EC 2.5.1.49). Catalysed by O-acetylhomoserine (thiol)-lyase: HUE98_17250.
* Adenosine <=> Adenine. Adenosine + Orthophosphate <=> Adenine + alpha-D-Ribose 1-phosphate (R01561, EC 2.4.2.1). Catalysed by purine-nucleoside/S-methyl-5'-thioadenosine phosphorylase / adenosine deaminase: pgeF.
* ATP <=> AMP. ATP + H2O <=> AMP + Diphosphate (R00087, EC 3.6.1.9). Catalysed by nucleoside triphosphate diphosphatase: mazG.
* dATP <=> dADP. dATP + Pyruvate <=> dADP + Phosphoenolpyruvate (R01138, EC 2.7.1.40). Catalysed by pyruvate kinase: pyk.
* dADP <=> dAMP. ATP + dAMP <=> ADP + dADP (R01547, EC 2.7.4.3). Catalysed by adenylate kinase: HUE98_17500.
* dAMP <=> Deoxyadenosine. dAMP + H2O <=> Deoxyadenosine + Orthophosphate (R02088, EC 3.1.3.5, 3.1.3.89). Catalysed by 5'/3'-nucleotidase: surE; 5'-nucleotidase: HUE98_05895; 5'-nucleotidase / UDP-sugar diphosphatase: HUE98_01520, HUE98_09315.
* ATP <=> dATP. ATP + Formate <=> dATP + CO2 + H2O (R11634, EC 1.1.98.6). Catalysed by ribonucleoside-triphosphate reductase (formate): nrdD.
* Cob(I)yrinate a,c diamide <=> Adenosyl cobyrinate a,c diamide. Cob(I)yrinate a,c diamide + ATP <=> Adenosyl cobyrinate a,c diamide + Triphosphate (R05220, EC 2.5.1.17). Catalysed by cob(I)alamin adenosyltransferase: HUE98_05370, HUE98_13730.
* Aminoimidazole ribotide <=> 5-Hydroxybenzimidazole. Aminoimidazole ribotide + S-Adenosyl-L-methionine + Reduced acceptor <=> 5-Hydroxybenzimidazole + 5'-Deoxyadenosine + L-Methionine + Formate + Ammonia + Orthophosphate + Acceptor (R11919, EC 4.1.99.23). Catalysed by 5-hydroxybenzimidazole synthase: thiC (HUE98_02155), bzaB (HUE98_02160).
* 5-Hydroxybenzimidazole <=> 5-Methoxybenzimidazole. S-Adenosyl-L-methionine + 5-Hydroxybenzimidazole <=> S-Adenosyl-L-homocysteine + 5-Methoxybenzimidazole (R12854, EC 2.1.1.405). Catalysed by 5-hydroxybenzimidazole ribotide O-methyltransferase: HUE98_02170.
* 5-Methoxybenzimidazole <=> 5-Methoxy-6-methylbenzimidazole (R12855). Catalysed by 5-methoxybenzimidazole methyltransferase: bzaD (HUE98_02175).
* 5-Methoxy-6-methylbenzimidazole <=> Dimethylbenzimidazole (R12856). Catalysed by 5-methoxy-6-methylbenzimidazole methyltransferase: HUE98_02180.
* Hypoxanthine <=> Adenine. Adenine + H2O <=> Hypoxanthine + Ammonia (R01244, EC 3.5.4.2). Catalysed by adenine deaminase: ade (HUE98_15180).
* IMP <=> Hypoxanthine. IMP + Diphosphate <=> Hypoxanthine + 5-Phospho-alpha-D-ribose 1-diphosphate (R01132, EC 2.4.2.8). Catalysed by hypoxanthine phosphoribosyltransferase: hpt.
* Dimethylallyl diphosphate <=> tRNA containing 6-isopentenyladenosine. Dimethylallyl diphosphate + tRNA adenine <=> Diphosphate + tRNA containing 6-isopentenyladenosine (R01122, EC 2.5.1.75). Catalysed by tRNA dimethylallyltransferase: miaA (HUE98_07175).
* 2-Oxobutanoate <=> Propanoyl-CoA. 2 Oxidized ferredoxin + 2-Oxobutanoate + CoA <=> 2 Reduced ferredoxin + Propanoyl-CoA + CO2 + 2 H+ (R01199, EC 1.2.7.1). Catalysed by pyruvate ferredoxin oxidoreductase alpha subunit: porA; pyruvate ferredoxin oxidoreductase beta subunit: HUE98_02355, HUE98_04295, HUE98_05045; pyruvate ferredoxin oxidoreductase delta subunit: HUE98_02345, HUE98_05035; pyruvate ferredoxin oxidoreductase gamma subunit: HUE98_04305, HUE98_05030; 2-oxoisovalerate/pyruvate ferredoxin oxidoreductase gamma subunit: HUE98_02340.
* (S)-3-Methyl-2-oxopentanoic acid <=> (S)-2-Methylbutanoyl-CoA. (S)-3-Methyl-2-oxopentanoic acid + CoA + 2 Oxidized ferredoxin <=> (S)-2-Methylbutanoyl-CoA + CO2 + 2 Reduced ferredoxin + H+ (R08567, EC 1.2.7.7). Catalysed by 2-oxoisovalerate ferredoxin oxidoreductase alpha subunit: porA (HUE98_02350); 2-oxoisovalerate/pyruvate ferredoxin oxidoreductase gamma subunit: HUE98_02340.
* D-Fructose 1-phosphate <=> Glycerone phosphate. D-Fructose 1-phosphate <=> Glycerone phosphate + D-Glyceraldehyde (R02568, EC 4.1.2.13). Catalysed by fructose-bisphosphate aldolase, class II: HUE98_17335; fructose-bisphosphate aldolase, class I: HUE98_04195.
* beta-D-Glucose <=> beta-D-Glucose 6-phosphate. ATP + beta-D-Glucose <=> ADP + beta-D-Glucose 6-phosphate (R01600, EC 2.7.1.2). Catalysed by glucokinase: HUE98_15865.
* CTP <=> CMP. CTP + H2O <=> CMP + Diphosphate (R00515, EC 3.6.1.9, 3.6.1.-). Catalysed by nucleoside triphosphate diphosphatase: mazG; nucleoside triphosphate pyrophosphatase: maf (HUE98_01785).
* CMP <=> Cytidine. CMP + H2O <=> Cytidine + Orthophosphate (R00511, EC 3.1.3.5). Catalysed by 5'/3'-nucleotidase: surE; 5'-nucleotidase / UDP-sugar diphosphatase: HUE98_01520, HUE98_09315.
* Cytidine <=> Uridine. Cytidine + H2O <=> Uridine + Ammonia (R01878, EC 3.5.4.5). Catalysed by cytidine deaminase: HUE98_14120.
* Uracil <=> Cytosine. Cytosine + H2O <=> Uracil + Ammonia (R00974, EC 3.5.4.1). Catalysed by cytosine/creatinine deaminase: HUE98_09605.
* Cytidine <=> Cytosine. Cytidine + Orthophosphate <=> Cytosine + alpha-D-Ribose 1-phosphate (R02296, EC 2.4.2.2). Catalysed by pyrimidine-nucleoside phosphorylase: HUE98_10710.
* CDP <=> CMP. ATP + CMP <=> ADP + CDP (R00512, EC 2.7.4.25). Catalysed by CMP/dCMP kinase: HUE98_10470.
* dUDP <=> dUMP. ATP + dUMP <=> ADP + dUDP (R02098, EC 2.7.4.9). Catalysed by dTMP kinase: HUE98_00400.
* dUMP <=> dCMP. dCMP + H2O <=> dUMP + Ammonia (R01663, EC 3.5.4.12). Catalysed by dCMP deaminase: HUE98_17215.
* dUTP <=> UTP. UTP + Formate <=> dUTP + CO2 + H2O (R11635, EC 1.1.98.6). Catalysed by ribonucleoside-triphosphate reductase (formate): nrdD.
* CTP <=> dCTP. CTP + Formate <=> dCTP + CO2 + H2O (R11636, EC 1.1.98.6). Catalysed by ribonucleoside-triphosphate reductase (formate): nrdD.
* Glutaconyl-1-CoA <=> Crotonoyl-CoA. Glutaconyl-1-CoA <=> Crotonoyl-CoA + CO2 (R03028, EC 1.3.8.6, 7.2.4.5). Catalysed by carboxybiotin decarboxylase: HUE98_07065.
* L-Serine <=> 5,10-Methylenetetrahydromethanopterin. L-Serine + 5,6,7,8-Tetrahydromethanopterin <=> 5,10-Methylenetetrahydromethanopterin + Glycine + H2O (R09099, EC 2.1.2.1). Catalysed by glycine hydroxymethyltransferase: HUE98_17220.
* Uroporphyrinogen I <=> Coproporphyrinogen I. Uroporphyrinogen I <=> Coproporphyrinogen I + 4 CO2 (R04972, EC 4.1.1.37). Catalysed by uroporphyrinogen decarboxylase: HUE98_01320, HUE98_01355, HUE98_01430, HUE98_01440, HUE98_01455, HUE98_05500.

The pathway described above: Metabolic pathways - Candidatus Contubernalis alkaliaceticus
KEGG pathway calk01100
